Organism: Drosophila melanogaster

Reactions catalysed
PG(15:0/16:0) + CDP-DG(18:1(9Z)/18:1(11Z)) => CL(15:0/16:0/18:1(9Z)/18:1(11Z)) + Cytidine monophosphate
PG(15:0/16:0) + CDP-DG(18:1(9Z)/18:2(9Z,12Z)) => CL(15:0/16:0/18:1(9Z)/18:2(9Z,12Z)) + Cytidine monophosphate
PG(15:0/16:0) + CDP-DG(18:1(9Z)/18:3(9Z,12Z,15Z)) => CL(15:0/16:0/18:1(9Z)/18:3(9Z,12Z,15Z)) + Cytidine monophosphate
PG(15:0/16:0) + CDP-DG(18:1(9Z)/20:0) => CL(15:0/16:0/18:1(9Z)/20:0) + Cytidine monophosphate
PG(15:0/16:0) + CDP-DG(18:1(9Z)/20:1(11Z)) => CL(15:0/16:0/18:1(9Z)/20:1(11Z)) + Cytidine monophosphate
PG(15:0/16:0) + CDP-DG(18:1(9Z)/20:4(5Z,8Z,11Z,14Z)) => CL(15:0/16:0/18:1(9Z)/20:4(5Z,8Z,11Z,14Z)) + Cytidine monophosphate
PG(15:0/16:0) + CDP-DG(18:1(9Z)/20:4(8Z,11Z,14Z,17Z)) => CL(15:0/16:0/18:1(9Z)/20:4(8Z,11Z,14Z,17Z)) + Cytidine monophosphate
PG(15:0/16:0) + CDP-DG(18:1(9Z)/22:0) => CL(15:0/16:0/18:1(9Z)/22:0) + Cytidine monophosphate
PG(15:0/16:0) + CDP-DG(18:1(9Z)/22:1(13Z)) => CL(15:0/16:0/18:1(9Z)/22:1(13Z)) + Cytidine monophosphate
PG(15:0/16:0) + CDP-DG(18:1(11Z)/18:1(11Z)) => CL(15:0/16:0/18:1(11Z)/18:1(11Z)) + Cytidine monophosphate
PG(15:0/16:0) + CDP-DG(18:1(11Z)/18:2(9Z,12Z)) => CL(15:0/16:0/18:1(11Z)/18:2(9Z,12Z)) + Cytidine monophosphate
PG(15:0/16:0) + CDP-DG(18:1(11Z)/18:3(9Z,12Z,15Z)) => CL(15:0/16:0/18:1(11Z)/18:3(9Z,12Z,15Z)) + Cytidine monophosphate
PG(15:0/16:0) + CDP-DG(18:1(11Z)/20:0) => CL(15:0/16:0/18:1(11Z)/20:0) + Cytidine monophosphate
PG(15:0/16:0) + CDP-DG(18:1(11Z)/20:1(11Z)) => CL(15:0/16:0/18:1(11Z)/20:1(11Z)) + Cytidine monophosphate
PG(15:0/16:0) + CDP-DG(18:1(11Z)/20:4(5Z,8Z,11Z,14Z)) => CL(15:0/16:0/18:1(11Z)/20:4(5Z,8Z,11Z,14Z)) + Cytidine monophosphate
PG(15:0/16:0) + CDP-DG(18:1(11Z)/20:4(8Z,11Z,14Z,17Z)) => CL(15:0/16:0/18:1(11Z)/20:4(8Z,11Z,14Z,17Z)) + Cytidine monophosphate
PG(15:0/16:0) + CDP-DG(18:1(11Z)/22:0) => CL(15:0/16:0/18:1(11Z)/22:0) + Cytidine monophosphate
PG(15:0/16:0) + CDP-DG(18:1(11Z)/22:1(13Z)) => CL(15:0/16:0/18:1(11Z)/22:1(13Z)) + Cytidine monophosphate
PG(15:0/16:0) + CDP-DG(18:2(9Z,12Z)/18:2(9Z,12Z)) => CL(15:0/16:0/18:2(9Z,12Z)/18:2(9Z,12Z)) + Cytidine monophosphate
PG(15:0/16:0) + CDP-DG(18:2(9Z,12Z)/18:3(9Z,12Z,15Z)) => CL(15:0/16:0/18:2(9Z,12Z)/18:3(9Z,12Z,15Z)) + Cytidine monophosphate
PG(15:0/16:0) + CDP-DG(18:2(9Z,12Z)/20:0) => CL(15:0/16:0/18:2(9Z,12Z)/20:0) + Cytidine monophosphate
PG(15:0/16:0) + CDP-DG(18:2(9Z,12Z)/20:1(11Z)) => CL(15:0/16:0/18:2(9Z,12Z)/20:1(11Z)) + Cytidine monophosphate
PG(15:0/16:0) + CDP-DG(18:2(9Z,12Z)/20:4(5Z,8Z,11Z,14Z)) => CL(15:0/16:0/18:2(9Z,12Z)/20:4(5Z,8Z,11Z,14Z)) + Cytidine monophosphate
PG(15:0/16:0) + CDP-DG(18:2(9Z,12Z)/20:4(8Z,11Z,14Z,17Z)) => CL(15:0/16:0/18:2(9Z,12Z)/20:4(8Z,11Z,14Z,17Z)) + Cytidine monophosphate
PG(15:0/16:0) + CDP-DG(18:2(9Z,12Z)/22:0) => CL(15:0/16:0/18:2(9Z,12Z)/22:0) + Cytidine monophosphate
PG(15:0/16:0) + CDP-DG(18:2(9Z,12Z)/22:1(13Z)) => CL(15:0/16:0/18:2(9Z,12Z)/22:1(13Z)) + Cytidine monophosphate
PG(15:0/16:0) + CDP-DG(18:3(9Z,12Z,15Z)/18:3(9Z,12Z,15Z)) => CL(15:0/16:0/18:3(9Z,12Z,15Z)/18:3(9Z,12Z,15Z)) + Cytidine monophosphate
PG(15:0/16:0) + CDP-DG(18:3(9Z,12Z,15Z)/20:0) => CL(15:0/16:0/18:3(9Z,12Z,15Z)/20:0) + Cytidine monophosphate
PG(15:0/16:0) + CDP-DG(18:3(9Z,12Z,15Z)/20:1(11Z)) => CL(15:0/16:0/18:3(9Z,12Z,15Z)/20:1(11Z)) + Cytidine monophosphate
PG(15:0/16:0) + CDP-DG(18:3(9Z,12Z,15Z)/20:4(5Z,8Z,11Z,14Z)) => CL(15:0/16:0/18:3(9Z,12Z,15Z)/20:4(5Z,8Z,11Z,14Z)) + Cytidine monophosphate
PG(15:0/16:0) + CDP-DG(18:3(9Z,12Z,15Z)/20:4(8Z,11Z,14Z,17Z)) => CL(15:0/16:0/18:3(9Z,12Z,15Z)/20:4(8Z,11Z,14Z,17Z)) + Cytidine monophosphate
PG(15:0/16:0) + CDP-DG(18:3(9Z,12Z,15Z)/22:0) => CL(15:0/16:0/18:3(9Z,12Z,15Z)/22:0) + Cytidine monophosphate
PG(15:0/16:0) + CDP-DG(18:3(9Z,12Z,15Z)/22:1(13Z)) => CL(15:0/16:0/18:3(9Z,12Z,15Z)/22:1(13Z)) + Cytidine monophosphate
PG(15:0/16:0) + CDP-DG(20:0/20:0) => CL(15:0/16:0/20:0/20:0) + Cytidine monophosphate
PG(15:0/16:0) + CDP-DG(20:0/20:1(11Z)) => CL(15:0/16:0/20:0/20:1(11Z)) + Cytidine monophosphate
PG(15:0/16:0) + CDP-DG(20:0/20:4(5Z,8Z,11Z,14Z)) => CL(15:0/16:0/20:0/20:4(5Z,8Z,11Z,14Z)) + Cytidine monophosphate
PG(15:0/16:0) + CDP-DG(20:0/20:4(8Z,11Z,14Z,17Z)) => CL(15:0/16:0/20:0/20:4(8Z,11Z,14Z,17Z)) + Cytidine monophosphate
PG(15:0/16:0) + CDP-DG(20:0/22:0) => CL(15:0/16:0/20:0/22:0) + Cytidine monophosphate
PG(15:0/16:0) + CDP-DG(20:0/22:1(13Z)) => CL(15:0/16:0/20:0/22:1(13Z)) + Cytidine monophosphate
PG(15:0/16:0) + CDP-DG(20:1(11Z)/20:1(11Z)) => CL(15:0/16:0/20:1(11Z)/20:1(11Z)) + Cytidine monophosphate
PG(15:0/16:0) + CDP-DG(20:1(11Z)/20:4(5Z,8Z,11Z,14Z)) => CL(15:0/16:0/20:1(11Z)/20:4(5Z,8Z,11Z,14Z)) + Cytidine monophosphate
PG(15:0/16:0) + CDP-DG(20:1(11Z)/20:4(8Z,11Z,14Z,17Z)) => CL(15:0/16:0/20:1(11Z)/20:4(8Z,11Z,14Z,17Z)) + Cytidine monophosphate
PG(15:0/16:0) + CDP-DG(20:1(11Z)/22:0) => CL(15:0/16:0/20:1(11Z)/22:0) + Cytidine monophosphate
PG(15:0/16:0) + CDP-DG(20:1(11Z)/22:1(13Z)) => CL(15:0/16:0/20:1(11Z)/22:1(13Z)) + Cytidine monophosphate
PG(15:0/16:0) + CDP-DG(20:4(5Z,8Z,11Z,14Z)/20:4(5Z,8Z,11Z,14Z)) => CL(15:0/16:0/20:4(5Z,8Z,11Z,14Z)/20:4(5Z,8Z,11Z,14Z)) + Cytidine monophosphate
PG(15:0/16:0) + CDP-DG(20:4(5Z,8Z,11Z,14Z)/20:4(8Z,11Z,14Z,17Z)) => CL(15:0/16:0/20:4(5Z,8Z,11Z,14Z)/20:4(8Z,11Z,14Z,17Z)) + Cytidine monophosphate
PG(15:0/16:0) + CDP-DG(20:4(5Z,8Z,11Z,14Z)/22:0) => CL(15:0/16:0/20:4(5Z,8Z,11Z,14Z)/22:0) + Cytidine monophosphate
PG(15:0/16:0) + CDP-DG(20:4(5Z,8Z,11Z,14Z)/22:1(13Z)) => CL(15:0/16:0/20:4(5Z,8Z,11Z,14Z)/22:1(13Z)) + Cytidine monophosphate
PG(15:0/16:0) + CDP-DG(20:4(8Z,11Z,14Z,17Z)/20:4(8Z,11Z,14Z,17Z)) => CL(15:0/16:0/20:4(8Z,11Z,14Z,17Z)/20:4(8Z,11Z,14Z,17Z)) + Cytidine monophosphate
PG(15:0/16:0) + CDP-DG(20:4(8Z,11Z,14Z,17Z)/22:0) => CL(15:0/16:0/20:4(8Z,11Z,14Z,17Z)/22:0) + Cytidine monophosphate
PG(15:0/16:0) + CDP-DG(20:4(8Z,11Z,14Z,17Z)/22:1(13Z)) => CL(15:0/16:0/20:4(8Z,11Z,14Z,17Z)/22:1(13Z)) + Cytidine monophosphate
PG(15:0/16:0) + CDP-DG(22:0/22:0) => CL(15:0/16:0/22:0/22:0) + Cytidine monophosphate
PG(15:0/16:0) + CDP-DG(22:0/22:1(13Z)) => CL(15:0/16:0/22:0/22:1(13Z)) + Cytidine monophosphate
PG(15:0/16:0) + CDP-DG(22:1(13Z)/22:1(13Z)) => CL(15:0/16:0/22:1(13Z)/22:1(13Z)) + Cytidine monophosphate
PG(15:0/16:1(9Z)) + CDP-DG(16:1(9Z)/16:1(9Z)) => CL(15:0/16:1(9Z)/16:1(9Z)/16:1(9Z)) + Cytidine monophosphate
PG(15:0/16:1(9Z)) + CDP-DG(16:1(9Z)/18:0) => CL(15:0/16:1(9Z)/16:1(9Z)/18:0) + Cytidine monophosphate
PG(15:0/16:1(9Z)) + CDP-DG(16:1(9Z)/18:1(9Z)) => CL(15:0/16:1(9Z)/16:1(9Z)/18:1(9Z)) + Cytidine monophosphate
PG(15:0/16:1(9Z)) + CDP-DG(16:1(9Z)/18:1(11Z)) => CL(15:0/16:1(9Z)/16:1(9Z)/18:1(11Z)) + Cytidine monophosphate
PG(15:0/16:1(9Z)) + CDP-DG(16:1(9Z)/18:2(9Z,12Z)) => CL(15:0/16:1(9Z)/16:1(9Z)/18:2(9Z,12Z)) + Cytidine monophosphate
PG(15:0/16:1(9Z)) + CDP-DG(16:1(9Z)/18:3(9Z,12Z,15Z)) => CL(15:0/16:1(9Z)/16:1(9Z)/18:3(9Z,12Z,15Z)) + Cytidine monophosphate
PG(15:0/16:1(9Z)) + CDP-DG(16:1(9Z)/20:0) => CL(15:0/16:1(9Z)/16:1(9Z)/20:0) + Cytidine monophosphate
PG(15:0/16:1(9Z)) + CDP-DG(16:1(9Z)/20:1(11Z)) => CL(15:0/16:1(9Z)/16:1(9Z)/20:1(11Z)) + Cytidine monophosphate
PG(15:0/16:1(9Z)) + CDP-DG(16:1(9Z)/20:4(5Z,8Z,11Z,14Z)) => CL(15:0/16:1(9Z)/16:1(9Z)/20:4(5Z,8Z,11Z,14Z)) + Cytidine monophosphate
PG(15:0/16:1(9Z)) + CDP-DG(16:1(9Z)/20:4(8Z,11Z,14Z,17Z)) => CL(15:0/16:1(9Z)/16:1(9Z)/20:4(8Z,11Z,14Z,17Z)) + Cytidine monophosphate
PG(15:0/16:1(9Z)) + CDP-DG(16:1(9Z)/22:0) => CL(15:0/16:1(9Z)/16:1(9Z)/22:0) + Cytidine monophosphate
PG(15:0/16:1(9Z)) + CDP-DG(16:1(9Z)/22:1(13Z)) => CL(15:0/16:1(9Z)/16:1(9Z)/22:1(13Z)) + Cytidine monophosphate
PG(15:0/16:1(9Z)) + CDP-DG(18:0/18:0) => CL(15:0/16:1(9Z)/18:0/18:0) + Cytidine monophosphate
PG(15:0/16:1(9Z)) + CDP-DG(18:0/18:1(9Z)) => CL(15:0/16:1(9Z)/18:0/18:1(9Z)) + Cytidine monophosphate
PG(15:0/16:1(9Z)) + CDP-DG(18:0/18:1(11Z)) => CL(15:0/16:1(9Z)/18:0/18:1(11Z)) + Cytidine monophosphate
PG(15:0/16:1(9Z)) + CDP-DG(18:0/18:2(9Z,12Z)) => CL(15:0/16:1(9Z)/18:0/18:2(9Z,12Z)) + Cytidine monophosphate
PG(15:0/16:1(9Z)) + CDP-DG(18:0/18:3(9Z,12Z,15Z)) => CL(15:0/16:1(9Z)/18:0/18:3(9Z,12Z,15Z)) + Cytidine monophosphate
PG(15:0/16:1(9Z)) + CDP-DG(18:0/20:0) => CL(15:0/16:1(9Z)/18:0/20:0) + Cytidine monophosphate
PG(15:0/16:1(9Z)) + CDP-DG(18:0/20:1(11Z)) => CL(15:0/16:1(9Z)/18:0/20:1(11Z)) + Cytidine monophosphate
PG(15:0/16:1(9Z)) + CDP-DG(18:0/20:4(5Z,8Z,11Z,14Z)) => CL(15:0/16:1(9Z)/18:0/20:4(5Z,8Z,11Z,14Z)) + Cytidine monophosphate
PG(15:0/16:1(9Z)) + CDP-DG(18:0/20:4(8Z,11Z,14Z,17Z)) => CL(15:0/16:1(9Z)/18:0/20:4(8Z,11Z,14Z,17Z)) + Cytidine monophosphate
PG(15:0/16:1(9Z)) + CDP-DG(18:0/22:0) => CL(15:0/16:1(9Z)/18:0/22:0) + Cytidine monophosphate
PG(15:0/16:1(9Z)) + CDP-DG(18:0/22:1(13Z)) => CL(15:0/16:1(9Z)/18:0/22:1(13Z)) + Cytidine monophosphate
PG(15:0/16:1(9Z)) + CDP-DG(18:1(9Z)/18:1(9Z)) => CL(15:0/16:1(9Z)/18:1(9Z)/18:1(9Z)) + Cytidine monophosphate
PG(15:0/16:1(9Z)) + CDP-DG(18:1(9Z)/18:1(11Z)) => CL(15:0/16:1(9Z)/18:1(9Z)/18:1(11Z)) + Cytidine monophosphate
PG(15:0/16:1(9Z)) + CDP-DG(18:1(9Z)/18:2(9Z,12Z)) => CL(15:0/16:1(9Z)/18:1(9Z)/18:2(9Z,12Z)) + Cytidine monophosphate
PG(15:0/16:1(9Z)) + CDP-DG(18:1(9Z)/18:3(9Z,12Z,15Z)) => CL(15:0/16:1(9Z)/18:1(9Z)/18:3(9Z,12Z,15Z)) + Cytidine monophosphate
PG(15:0/16:1(9Z)) + CDP-DG(18:1(9Z)/20:0) => CL(15:0/16:1(9Z)/18:1(9Z)/20:0) + Cytidine monophosphate
PG(15:0/16:1(9Z)) + CDP-DG(18:1(9Z)/20:1(11Z)) => CL(15:0/16:1(9Z)/18:1(9Z)/20:1(11Z)) + Cytidine monophosphate
PG(15:0/16:1(9Z)) + CDP-DG(18:1(9Z)/20:4(5Z,8Z,11Z,14Z)) => CL(15:0/16:1(9Z)/18:1(9Z)/20:4(5Z,8Z,11Z,14Z)) + Cytidine monophosphate
PG(15:0/16:1(9Z)) + CDP-DG(18:1(9Z)/20:4(8Z,11Z,14Z,17Z)) => CL(15:0/16:1(9Z)/18:1(9Z)/20:4(8Z,11Z,14Z,17Z)) + Cytidine monophosphate
PG(15:0/16:1(9Z)) + CDP-DG(18:1(9Z)/22:0) => CL(15:0/16:1(9Z)/18:1(9Z)/22:0) + Cytidine monophosphate
PG(15:0/16:1(9Z)) + CDP-DG(18:1(9Z)/22:1(13Z)) => CL(15:0/16:1(9Z)/18:1(9Z)/22:1(13Z)) + Cytidine monophosphate
PG(15:0/16:1(9Z)) + CDP-DG(18:1(11Z)/18:1(11Z)) => CL(15:0/16:1(9Z)/18:1(11Z)/18:1(11Z)) + Cytidine monophosphate
PG(15:0/16:1(9Z)) + CDP-DG(18:1(11Z)/18:2(9Z,12Z)) => CL(15:0/16:1(9Z)/18:1(11Z)/18:2(9Z,12Z)) + Cytidine monophosphate
PG(15:0/16:1(9Z)) + CDP-DG(18:1(11Z)/18:3(9Z,12Z,15Z)) => CL(15:0/16:1(9Z)/18:1(11Z)/18:3(9Z,12Z,15Z)) + Cytidine monophosphate
PG(15:0/16:1(9Z)) + CDP-DG(18:1(11Z)/20:0) => CL(15:0/16:1(9Z)/18:1(11Z)/20:0) + Cytidine monophosphate
PG(15:0/16:1(9Z)) + CDP-DG(18:1(11Z)/20:1(11Z)) => CL(15:0/16:1(9Z)/18:1(11Z)/20:1(11Z)) + Cytidine monophosphate
PG(15:0/16:1(9Z)) + CDP-DG(18:1(11Z)/20:4(5Z,8Z,11Z,14Z)) => CL(15:0/16:1(9Z)/18:1(11Z)/20:4(5Z,8Z,11Z,14Z)) + Cytidine monophosphate
PG(15:0/16:1(9Z)) + CDP-DG(18:1(11Z)/20:4(8Z,11Z,14Z,17Z)) => CL(15:0/16:1(9Z)/18:1(11Z)/20:4(8Z,11Z,14Z,17Z)) + Cytidine monophosphate
PG(15:0/16:1(9Z)) + CDP-DG(18:1(11Z)/22:0) => CL(15:0/16:1(9Z)/18:1(11Z)/22:0) + Cytidine monophosphate
PG(15:0/16:1(9Z)) + CDP-DG(18:1(11Z)/22:1(13Z)) => CL(15:0/16:1(9Z)/18:1(11Z)/22:1(13Z)) + Cytidine monophosphate
PG(15:0/16:1(9Z)) + CDP-DG(18:2(9Z,12Z)/18:2(9Z,12Z)) => CL(15:0/16:1(9Z)/18:2(9Z,12Z)/18:2(9Z,12Z)) + Cytidine monophosphate
PG(15:0/16:1(9Z)) + CDP-DG(18:2(9Z,12Z)/18:3(9Z,12Z,15Z)) => CL(15:0/16:1(9Z)/18:2(9Z,12Z)/18:3(9Z,12Z,15Z)) + Cytidine monophosphate
PG(15:0/16:1(9Z)) + CDP-DG(18:2(9Z,12Z)/20:0) => CL(15:0/16:1(9Z)/18:2(9Z,12Z)/20:0) + Cytidine monophosphate
PG(15:0/16:1(9Z)) + CDP-DG(18:2(9Z,12Z)/20:1(11Z)) => CL(15:0/16:1(9Z)/18:2(9Z,12Z)/20:1(11Z)) + Cytidine monophosphate
PG(15:0/16:1(9Z)) + CDP-DG(18:2(9Z,12Z)/20:4(5Z,8Z,11Z,14Z)) => CL(15:0/16:1(9Z)/18:2(9Z,12Z)/20:4(5Z,8Z,11Z,14Z)) + Cytidine monophosphate
PG(15:0/16:1(9Z)) + CDP-DG(18:2(9Z,12Z)/20:4(8Z,11Z,14Z,17Z)) => CL(15:0/16:1(9Z)/18:2(9Z,12Z)/20:4(8Z,11Z,14Z,17Z)) + Cytidine monophosphate
PG(15:0/16:1(9Z)) + CDP-DG(18:2(9Z,12Z)/22:0) => CL(15:0/16:1(9Z)/18:2(9Z,12Z)/22:0) + Cytidine monophosphate
PG(15:0/16:1(9Z)) + CDP-DG(18:2(9Z,12Z)/22:1(13Z)) => CL(15:0/16:1(9Z)/18:2(9Z,12Z)/22:1(13Z)) + Cytidine monophosphate
PG(15:0/16:1(9Z)) + CDP-DG(18:3(9Z,12Z,15Z)/18:3(9Z,12Z,15Z)) => CL(15:0/16:1(9Z)/18:3(9Z,12Z,15Z)/18:3(9Z,12Z,15Z)) + Cytidine monophosphate
PG(15:0/16:1(9Z)) + CDP-DG(18:3(9Z,12Z,15Z)/20:0) => CL(15:0/16:1(9Z)/18:3(9Z,12Z,15Z)/20:0) + Cytidine monophosphate
PG(15:0/16:1(9Z)) + CDP-DG(18:3(9Z,12Z,15Z)/20:1(11Z)) => CL(15:0/16:1(9Z)/18:3(9Z,12Z,15Z)/20:1(11Z)) + Cytidine monophosphate
PG(15:0/16:1(9Z)) + CDP-DG(18:3(9Z,12Z,15Z)/20:4(5Z,8Z,11Z,14Z)) => CL(15:0/16:1(9Z)/18:3(9Z,12Z,15Z)/20:4(5Z,8Z,11Z,14Z)) + Cytidine monophosphate
PG(15:0/16:1(9Z)) + CDP-DG(18:3(9Z,12Z,15Z)/20:4(8Z,11Z,14Z,17Z)) => CL(15:0/16:1(9Z)/18:3(9Z,12Z,15Z)/20:4(8Z,11Z,14Z,17Z)) + Cytidine monophosphate
PG(15:0/16:1(9Z)) + CDP-DG(18:3(9Z,12Z,15Z)/22:0) => CL(15:0/16:1(9Z)/18:3(9Z,12Z,15Z)/22:0) + Cytidine monophosphate
PG(15:0/16:1(9Z)) + CDP-DG(18:3(9Z,12Z,15Z)/22:1(13Z)) => CL(15:0/16:1(9Z)/18:3(9Z,12Z,15Z)/22:1(13Z)) + Cytidine monophosphate
PG(15:0/16:1(9Z)) + CDP-DG(20:0/20:0) => CL(15:0/16:1(9Z)/20:0/20:0) + Cytidine monophosphate
PG(15:0/16:1(9Z)) + CDP-DG(20:0/20:1(11Z)) => CL(15:0/16:1(9Z)/20:0/20:1(11Z)) + Cytidine monophosphate
PG(15:0/16:1(9Z)) + CDP-DG(20:0/20:4(5Z,8Z,11Z,14Z)) => CL(15:0/16:1(9Z)/20:0/20:4(5Z,8Z,11Z,14Z)) + Cytidine monophosphate
PG(15:0/16:1(9Z)) + CDP-DG(20:0/20:4(8Z,11Z,14Z,17Z)) => CL(15:0/16:1(9Z)/20:0/20:4(8Z,11Z,14Z,17Z)) + Cytidine monophosphate
PG(15:0/16:1(9Z)) + CDP-DG(20:0/22:0) => CL(15:0/16:1(9Z)/20:0/22:0) + Cytidine monophosphate
PG(15:0/16:1(9Z)) + CDP-DG(20:0/22:1(13Z)) => CL(15:0/16:1(9Z)/20:0/22:1(13Z)) + Cytidine monophosphate
PG(15:0/16:1(9Z)) + CDP-DG(20:1(11Z)/20:1(11Z)) => CL(15:0/16:1(9Z)/20:1(11Z)/20:1(11Z)) + Cytidine monophosphate
PG(15:0/16:1(9Z)) + CDP-DG(20:1(11Z)/20:4(5Z,8Z,11Z,14Z)) => CL(15:0/16:1(9Z)/20:1(11Z)/20:4(5Z,8Z,11Z,14Z)) + Cytidine monophosphate
PG(15:0/16:1(9Z)) + CDP-DG(20:1(11Z)/20:4(8Z,11Z,14Z,17Z)) => CL(15:0/16:1(9Z)/20:1(11Z)/20:4(8Z,11Z,14Z,17Z)) + Cytidine monophosphate
PG(15:0/16:1(9Z)) + CDP-DG(20:1(11Z)/22:0) => CL(15:0/16:1(9Z)/20:1(11Z)/22:0) + Cytidine monophosphate
PG(15:0/16:1(9Z)) + CDP-DG(20:1(11Z)/22:1(13Z)) => CL(15:0/16:1(9Z)/20:1(11Z)/22:1(13Z)) + Cytidine monophosphate
PG(15:0/16:1(9Z)) + CDP-DG(20:4(5Z,8Z,11Z,14Z)/20:4(5Z,8Z,11Z,14Z)) => CL(15:0/16:1(9Z)/20:4(5Z,8Z,11Z,14Z)/20:4(5Z,8Z,11Z,14Z)) + Cytidine monophosphate
PG(15:0/16:1(9Z)) + CDP-DG(20:4(5Z,8Z,11Z,14Z)/20:4(8Z,11Z,14Z,17Z)) => CL(15:0/16:1(9Z)/20:4(5Z,8Z,11Z,14Z)/20:4(8Z,11Z,14Z,17Z)) + Cytidine monophosphate
PG(15:0/16:1(9Z)) + CDP-DG(20:4(5Z,8Z,11Z,14Z)/22:0) => CL(15:0/16:1(9Z)/20:4(5Z,8Z,11Z,14Z)/22:0) + Cytidine monophosphate
PG(15:0/16:1(9Z)) + CDP-DG(20:4(5Z,8Z,11Z,14Z)/22:1(13Z)) => CL(15:0/16:1(9Z)/20:4(5Z,8Z,11Z,14Z)/22:1(13Z)) + Cytidine monophosphate
PG(15:0/16:1(9Z)) + CDP-DG(20:4(8Z,11Z,14Z,17Z)/20:4(8Z,11Z,14Z,17Z)) => CL(15:0/16:1(9Z)/20:4(8Z,11Z,14Z,17Z)/20:4(8Z,11Z,14Z,17Z)) + Cytidine monophosphate
PG(15:0/16:1(9Z)) + CDP-DG(20:4(8Z,11Z,14Z,17Z)/22:0) => CL(15:0/16:1(9Z)/20:4(8Z,11Z,14Z,17Z)/22:0) + Cytidine monophosphate
PG(15:0/16:1(9Z)) + CDP-DG(20:4(8Z,11Z,14Z,17Z)/22:1(13Z)) => CL(15:0/16:1(9Z)/20:4(8Z,11Z,14Z,17Z)/22:1(13Z)) + Cytidine monophosphate
PG(15:0/16:1(9Z)) + CDP-DG(22:0/22:0) => CL(15:0/16:1(9Z)/22:0/22:0) + Cytidine monophosphate
PG(15:0/16:1(9Z)) + CDP-DG(22:0/22:1(13Z)) => CL(15:0/16:1(9Z)/22:0/22:1(13Z)) + Cytidine monophosphate
PG(15:0/16:1(9Z)) + CDP-DG(22:1(13Z)/22:1(13Z)) => CL(15:0/16:1(9Z)/22:1(13Z)/22:1(13Z)) + Cytidine monophosphate
PG(15:0/18:0) + CDP-DG(18:0/18:0) => CL(15:0/18:0/18:0/18:0) + Cytidine monophosphate
PG(15:0/18:0) + CDP-DG(18:0/18:1(9Z)) => CL(15:0/18:0/18:0/18:1(9Z)) + Cytidine monophosphate
PG(15:0/18:0) + CDP-DG(18:0/18:1(11Z)) => CL(15:0/18:0/18:0/18:1(11Z)) + Cytidine monophosphate
PG(15:0/18:0) + CDP-DG(18:0/18:2(9Z,12Z)) => CL(15:0/18:0/18:0/18:2(9Z,12Z)) + Cytidine monophosphate
PG(15:0/18:0) + CDP-DG(18:0/18:3(9Z,12Z,15Z)) => CL(15:0/18:0/18:0/18:3(9Z,12Z,15Z)) + Cytidine monophosphate
PG(15:0/18:0) + CDP-DG(18:0/20:0) => CL(15:0/18:0/18:0/20:0) + Cytidine monophosphate
PG(15:0/18:0) + CDP-DG(18:0/20:1(11Z)) => CL(15:0/18:0/18:0/20:1(11Z)) + Cytidine monophosphate
PG(15:0/18:0) + CDP-DG(18:0/20:4(5Z,8Z,11Z,14Z)) => CL(15:0/18:0/18:0/20:4(5Z,8Z,11Z,14Z)) + Cytidine monophosphate
PG(15:0/18:0) + CDP-DG(18:0/20:4(8Z,11Z,14Z,17Z)) => CL(15:0/18:0/18:0/20:4(8Z,11Z,14Z,17Z)) + Cytidine monophosphate
PG(15:0/18:0) + CDP-DG(18:0/22:0) => CL(15:0/18:0/18:0/22:0) + Cytidine monophosphate
PG(15:0/18:0) + CDP-DG(18:0/22:1(13Z)) => CL(15:0/18:0/18:0/22:1(13Z)) + Cytidine monophosphate
PG(15:0/18:0) + CDP-DG(18:1(9Z)/18:1(9Z)) => CL(15:0/18:0/18:1(9Z)/18:1(9Z)) + Cytidine monophosphate
PG(15:0/18:0) + CDP-DG(18:1(9Z)/18:1(11Z)) => CL(15:0/18:0/18:1(9Z)/18:1(11Z)) + Cytidine monophosphate
PG(15:0/18:0) + CDP-DG(18:1(9Z)/18:2(9Z,12Z)) => CL(15:0/18:0/18:1(9Z)/18:2(9Z,12Z)) + Cytidine monophosphate
PG(15:0/18:0) + CDP-DG(18:1(9Z)/18:3(9Z,12Z,15Z)) => CL(15:0/18:0/18:1(9Z)/18:3(9Z,12Z,15Z)) + Cytidine monophosphate
PG(15:0/18:0) + CDP-DG(18:1(9Z)/20:0) => CL(15:0/18:0/18:1(9Z)/20:0) + Cytidine monophosphate
PG(15:0/18:0) + CDP-DG(18:1(9Z)/20:1(11Z)) => CL(15:0/18:0/18:1(9Z)/20:1(11Z)) + Cytidine monophosphate
PG(15:0/18:0) + CDP-DG(18:1(9Z)/20:4(5Z,8Z,11Z,14Z)) => CL(15:0/18:0/18:1(9Z)/20:4(5Z,8Z,11Z,14Z)) + Cytidine monophosphate
PG(15:0/18:0) + CDP-DG(18:1(9Z)/20:4(8Z,11Z,14Z,17Z)) => CL(15:0/18:0/18:1(9Z)/20:4(8Z,11Z,14Z,17Z)) + Cytidine monophosphate
PG(15:0/18:0) + CDP-DG(18:1(9Z)/22:0) => CL(15:0/18:0/18:1(9Z)/22:0) + Cytidine monophosphate
PG(15:0/18:0) + CDP-DG(18:1(9Z)/22:1(13Z)) => CL(15:0/18:0/18:1(9Z)/22:1(13Z)) + Cytidine monophosphate
PG(15:0/18:0) + CDP-DG(18:1(11Z)/18:1(11Z)) => CL(15:0/18:0/18:1(11Z)/18:1(11Z)) + Cytidine monophosphate
PG(15:0/18:0) + CDP-DG(18:1(11Z)/18:2(9Z,12Z)) => CL(15:0/18:0/18:1(11Z)/18:2(9Z,12Z)) + Cytidine monophosphate
PG(15:0/18:0) + CDP-DG(18:1(11Z)/18:3(9Z,12Z,15Z)) => CL(15:0/18:0/18:1(11Z)/18:3(9Z,12Z,15Z)) + Cytidine monophosphate
PG(15:0/18:0) + CDP-DG(18:1(11Z)/20:0) => CL(15:0/18:0/18:1(11Z)/20:0) + Cytidine monophosphate
PG(15:0/18:0) + CDP-DG(18:1(11Z)/20:1(11Z)) => CL(15:0/18:0/18:1(11Z)/20:1(11Z)) + Cytidine monophosphate
PG(15:0/18:0) + CDP-DG(18:1(11Z)/20:4(5Z,8Z,11Z,14Z)) => CL(15:0/18:0/18:1(11Z)/20:4(5Z,8Z,11Z,14Z)) + Cytidine monophosphate
PG(15:0/18:0) + CDP-DG(18:1(11Z)/20:4(8Z,11Z,14Z,17Z)) => CL(15:0/18:0/18:1(11Z)/20:4(8Z,11Z,14Z,17Z)) + Cytidine monophosphate
PG(15:0/18:0) + CDP-DG(18:1(11Z)/22:0) => CL(15:0/18:0/18:1(11Z)/22:0) + Cytidine monophosphate
PG(15:0/18:0) + CDP-DG(18:1(11Z)/22:1(13Z)) => CL(15:0/18:0/18:1(11Z)/22:1(13Z)) + Cytidine monophosphate
PG(15:0/18:0) + CDP-DG(18:2(9Z,12Z)/18:2(9Z,12Z)) => CL(15:0/18:0/18:2(9Z,12Z)/18:2(9Z,12Z)) + Cytidine monophosphate
PG(15:0/18:0) + CDP-DG(18:2(9Z,12Z)/18:3(9Z,12Z,15Z)) => CL(15:0/18:0/18:2(9Z,12Z)/18:3(9Z,12Z,15Z)) + Cytidine monophosphate
PG(15:0/18:0) + CDP-DG(18:2(9Z,12Z)/20:0) => CL(15:0/18:0/18:2(9Z,12Z)/20:0) + Cytidine monophosphate
PG(15:0/18:0) + CDP-DG(18:2(9Z,12Z)/20:1(11Z)) => CL(15:0/18:0/18:2(9Z,12Z)/20:1(11Z)) + Cytidine monophosphate
PG(15:0/18:0) + CDP-DG(18:2(9Z,12Z)/20:4(5Z,8Z,11Z,14Z)) => CL(15:0/18:0/18:2(9Z,12Z)/20:4(5Z,8Z,11Z,14Z)) + Cytidine monophosphate
PG(15:0/18:0) + CDP-DG(18:2(9Z,12Z)/20:4(8Z,11Z,14Z,17Z)) => CL(15:0/18:0/18:2(9Z,12Z)/20:4(8Z,11Z,14Z,17Z)) + Cytidine monophosphate
PG(15:0/18:0) + CDP-DG(18:2(9Z,12Z)/22:0) => CL(15:0/18:0/18:2(9Z,12Z)/22:0) + Cytidine monophosphate
PG(15:0/18:0) + CDP-DG(18:2(9Z,12Z)/22:1(13Z)) => CL(15:0/18:0/18:2(9Z,12Z)/22:1(13Z)) + Cytidine monophosphate
PG(15:0/18:0) + CDP-DG(18:3(9Z,12Z,15Z)/18:3(9Z,12Z,15Z)) => CL(15:0/18:0/18:3(9Z,12Z,15Z)/18:3(9Z,12Z,15Z)) + Cytidine monophosphate
PG(15:0/18:0) + CDP-DG(18:3(9Z,12Z,15Z)/20:0) => CL(15:0/18:0/18:3(9Z,12Z,15Z)/20:0) + Cytidine monophosphate
PG(15:0/18:0) + CDP-DG(18:3(9Z,12Z,15Z)/20:1(11Z)) => CL(15:0/18:0/18:3(9Z,12Z,15Z)/20:1(11Z)) + Cytidine monophosphate
PG(15:0/18:0) + CDP-DG(18:3(9Z,12Z,15Z)/20:4(5Z,8Z,11Z,14Z)) => CL(15:0/18:0/18:3(9Z,12Z,15Z)/20:4(5Z,8Z,11Z,14Z)) + Cytidine monophosphate
PG(15:0/18:0) + CDP-DG(18:3(9Z,12Z,15Z)/20:4(8Z,11Z,14Z,17Z)) => CL(15:0/18:0/18:3(9Z,12Z,15Z)/20:4(8Z,11Z,14Z,17Z)) + Cytidine monophosphate
PG(15:0/18:0) + CDP-DG(18:3(9Z,12Z,15Z)/22:0) => CL(15:0/18:0/18:3(9Z,12Z,15Z)/22:0) + Cytidine monophosphate
PG(15:0/18:0) + CDP-DG(18:3(9Z,12Z,15Z)/22:1(13Z)) => CL(15:0/18:0/18:3(9Z,12Z,15Z)/22:1(13Z)) + Cytidine monophosphate
PG(15:0/18:0) + CDP-DG(20:0/20:0) => CL(15:0/18:0/20:0/20:0) + Cytidine monophosphate
PG(15:0/18:0) + CDP-DG(20:0/20:1(11Z)) => CL(15:0/18:0/20:0/20:1(11Z)) + Cytidine monophosphate
PG(15:0/18:0) + CDP-DG(20:0/20:4(5Z,8Z,11Z,14Z)) => CL(15:0/18:0/20:0/20:4(5Z,8Z,11Z,14Z)) + Cytidine monophosphate
PG(15:0/18:0) + CDP-DG(20:0/20:4(8Z,11Z,14Z,17Z)) => CL(15:0/18:0/20:0/20:4(8Z,11Z,14Z,17Z)) + Cytidine monophosphate
PG(15:0/18:0) + CDP-DG(20:0/22:0) => CL(15:0/18:0/20:0/22:0) + Cytidine monophosphate
PG(15:0/18:0) + CDP-DG(20:0/22:1(13Z)) => CL(15:0/18:0/20:0/22:1(13Z)) + Cytidine monophosphate
PG(15:0/18:0) + CDP-DG(20:1(11Z)/20:1(11Z)) => CL(15:0/18:0/20:1(11Z)/20:1(11Z)) + Cytidine monophosphate
PG(15:0/18:0) + CDP-DG(20:1(11Z)/20:4(5Z,8Z,11Z,14Z)) => CL(15:0/18:0/20:1(11Z)/20:4(5Z,8Z,11Z,14Z)) + Cytidine monophosphate
PG(15:0/18:0) + CDP-DG(20:1(11Z)/20:4(8Z,11Z,14Z,17Z)) => CL(15:0/18:0/20:1(11Z)/20:4(8Z,11Z,14Z,17Z)) + Cytidine monophosphate
PG(15:0/18:0) + CDP-DG(20:1(11Z)/22:0) => CL(15:0/18:0/20:1(11Z)/22:0) + Cytidine monophosphate
PG(15:0/18:0) + CDP-DG(20:1(11Z)/22:1(13Z)) => CL(15:0/18:0/20:1(11Z)/22:1(13Z)) + Cytidine monophosphate
PG(15:0/18:0) + CDP-DG(20:4(5Z,8Z,11Z,14Z)/20:4(5Z,8Z,11Z,14Z)) => CL(15:0/18:0/20:4(5Z,8Z,11Z,14Z)/20:4(5Z,8Z,11Z,14Z)) + Cytidine monophosphate
PG(15:0/18:0) + CDP-DG(20:4(5Z,8Z,11Z,14Z)/20:4(8Z,11Z,14Z,17Z)) => CL(15:0/18:0/20:4(5Z,8Z,11Z,14Z)/20:4(8Z,11Z,14Z,17Z)) + Cytidine monophosphate
PG(15:0/18:0) + CDP-DG(20:4(5Z,8Z,11Z,14Z)/22:0) => CL(15:0/18:0/20:4(5Z,8Z,11Z,14Z)/22:0) + Cytidine monophosphate
PG(15:0/18:0) + CDP-DG(20:4(5Z,8Z,11Z,14Z)/22:1(13Z)) => CL(15:0/18:0/20:4(5Z,8Z,11Z,14Z)/22:1(13Z)) + Cytidine monophosphate
PG(15:0/18:0) + CDP-DG(20:4(8Z,11Z,14Z,17Z)/20:4(8Z,11Z,14Z,17Z)) => CL(15:0/18:0/20:4(8Z,11Z,14Z,17Z)/20:4(8Z,11Z,14Z,17Z)) + Cytidine monophosphate
PG(15:0/18:0) + CDP-DG(20:4(8Z,11Z,14Z,17Z)/22:0) => CL(15:0/18:0/20:4(8Z,11Z,14Z,17Z)/22:0) + Cytidine monophosphate
PG(15:0/18:0) + CDP-DG(20:4(8Z,11Z,14Z,17Z)/22:1(13Z)) => CL(15:0/18:0/20:4(8Z,11Z,14Z,17Z)/22:1(13Z)) + Cytidine monophosphate
PG(15:0/18:0) + CDP-DG(22:0/22:0) => CL(15:0/18:0/22:0/22:0) + Cytidine monophosphate
PG(15:0/18:0) + CDP-DG(22:0/22:1(13Z)) => CL(15:0/18:0/22:0/22:1(13Z)) + Cytidine monophosphate
PG(15:0/18:0) + CDP-DG(22:1(13Z)/22:1(13Z)) => CL(15:0/18:0/22:1(13Z)/22:1(13Z)) + Cytidine monophosphate
PG(15:0/18:1(9Z)) + CDP-DG(18:1(9Z)/18:1(9Z)) => CL(15:0/18:1(9Z)/18:1(9Z)/18:1(9Z)) + Cytidine monophosphate
PG(15:0/18:1(9Z)) + CDP-DG(18:1(9Z)/18:1(11Z)) => CL(15:0/18:1(9Z)/18:1(9Z)/18:1(11Z)) + Cytidine monophosphate
PG(15:0/18:1(9Z)) + CDP-DG(18:1(9Z)/18:2(9Z,12Z)) => CL(15:0/18:1(9Z)/18:1(9Z)/18:2(9Z,12Z)) + Cytidine monophosphate
PG(15:0/18:1(9Z)) + CDP-DG(18:1(9Z)/18:3(9Z,12Z,15Z)) => CL(15:0/18:1(9Z)/18:1(9Z)/18:3(9Z,12Z,15Z)) + Cytidine monophosphate
PG(15:0/18:1(9Z)) + CDP-DG(18:1(9Z)/20:0) => CL(15:0/18:1(9Z)/18:1(9Z)/20:0) + Cytidine monophosphate
PG(15:0/18:1(9Z)) + CDP-DG(18:1(9Z)/20:1(11Z)) => CL(15:0/18:1(9Z)/18:1(9Z)/20:1(11Z)) + Cytidine monophosphate
PG(15:0/18:1(9Z)) + CDP-DG(18:1(9Z)/20:4(5Z,8Z,11Z,14Z)) => CL(15:0/18:1(9Z)/18:1(9Z)/20:4(5Z,8Z,11Z,14Z)) + Cytidine monophosphate
PG(15:0/18:1(9Z)) + CDP-DG(18:1(9Z)/20:4(8Z,11Z,14Z,17Z)) => CL(15:0/18:1(9Z)/18:1(9Z)/20:4(8Z,11Z,14Z,17Z)) + Cytidine monophosphate
PG(15:0/18:1(9Z)) + CDP-DG(18:1(9Z)/22:0) => CL(15:0/18:1(9Z)/18:1(9Z)/22:0) + Cytidine monophosphate
PG(15:0/18:1(9Z)) + CDP-DG(18:1(9Z)/22:1(13Z)) => CL(15:0/18:1(9Z)/18:1(9Z)/22:1(13Z)) + Cytidine monophosphate
PG(15:0/18:1(9Z)) + CDP-DG(18:1(11Z)/18:1(11Z)) => CL(15:0/18:1(9Z)/18:1(11Z)/18:1(11Z)) + Cytidine monophosphate
PG(15:0/18:1(9Z)) + CDP-DG(18:1(11Z)/18:2(9Z,12Z)) => CL(15:0/18:1(9Z)/18:1(11Z)/18:2(9Z,12Z)) + Cytidine monophosphate
PG(15:0/18:1(9Z)) + CDP-DG(18:1(11Z)/18:3(9Z,12Z,15Z)) => CL(15:0/18:1(9Z)/18:1(11Z)/18:3(9Z,12Z,15Z)) + Cytidine monophosphate

Enzyme or complex: Cardiolipin synthase (Probable cardiolipin synthase (CMP-forming), CLS, UniProt Q9VBN4) (part 9 of 20)